A KEGG organism pathway
Organism: Streptococcus pyogenes A20 (serotype M1) (Prokaryotes > Bacteria > Bacilli > Streptococcus)
Derived from the reference map by orthology, which does not show that the pathway is active here.

[Reaction sequence 1]
1. Acetyl-CoA <=> Acetyl phosphate. Acetyl-CoA + Orthophosphate <=> CoA + Acetyl phosphate (R00230, EC 2.3.1.8). Catalysed by phosphate acetyltransferase: pta (A20_0889).
2. Acetyl phosphate <=> Acetate. ATP + Acetate <=> ADP + Acetyl phosphate (R00315, EC 2.7.2.1). Catalysed by acetate kinase: ackA (A20_0141).

This pathway is Taurine and hypotaurine metabolism - Streptococcus pyogenes A20 (serotype M1).
KEGG pathway spya00430
Class: Metabolism > Metabolism of other amino acids

[Modules complete in this genome]
Phosphate acetyltransferase-acetate kinase pathway, acetyl-CoA => acetate (M00579)
